Cardiolipin Biosynthesis CL(i-13:0/22:0/i-22:0/i-22:0) (SMP0339792)

Organism: Mus musculus
Category: Metabolite Pathway / Metabolic

Description:
Cardiolipin (CL) is an important component of the inner mitochondrial membrane where it constitutes about 20% of the total lipid composition. It is essential for the optimal function of numerous enzymes that are involved in mitochondrial energy metabolism (Wikipedia). Cardiolipin biosynthesis occurs mainly in the mitochondria, but there also exists an alternative synthesis route for CDP-diacylglycerol that takes place in the endoplasmic reticulum. This second route may supplement this pathway. All membrane-localized enzymes are coloured dark green in the image. First, dihydroxyacetone phosphate (or glycerone phosphate) from glycolysis is used by the cytosolic enzyme glycerol-3-phosphate dehydrogenase [NAD(+)] to synthesize sn-glycerol 3-phosphate. Second, the mitochondrial outer membrane enzyme glycerol-3-phosphate acyltransferase esterifies an acyl-group to the sn-1 position of sn-glycerol 3-phosphate to form 1-acyl-sn-glycerol 3-phosphate (lysophosphatidic acid or LPA). Third, the enzyme 1-acyl-sn-glycerol-3-phosphate acyltransferase converts LPA into phosphatidic acid (PA or 1,2-diacyl-sn-glycerol 3-phosphate) by esterifying an acyl-group to the sn-2 position of the glycerol backbone. PA is then transferred to the inner mitochondrial membrane to continue cardiolipin synthesis. Fourth, magnesium-dependent phosphatidate cytidylyltransferase catalyzes the conversion of PA into CDP-diacylglycerol. Fifth, CDP-diacylglycerol--glycerol-3-phosphate 3-phosphatidyltransferase synthesizes phosphatidylglycerophosphate (PGP). Sixth, phosphatidylglycerophosphatase and protein-tyrosine phosphatase dephosphorylates PGP to form phosphatidylglycerol (PG). Last, cardiolipin synthase catalyzes the synthesis of cardiolipin by transferring a phosphatidyl group from a second CDP-diacylglycerol to PG. It requires a divalent metal cation cofactor.

References:
PMID 3027100, PMID 3755721, PMID 3015943, PMID 1721057, PMID 16682971, PMID 16141072